Metabolite Repair in Achromobacter xylosoxidans
Subsystem of Achromobacter xylosoxidans GCA_028745525.1 (cristalzucsd/Achromobacter_xylosoxidans), a genome-scale metabolic model of Achromobacter xylosoxidans. It holds 8 reactions and 2 genes.
The model file names no subsystems; reactions are grouped by the subsystem or pathway that their identifiers have in BiGG, VMH, KEGG or MetaCyc, so a group may be only a fragment of its pathway.

reaction | equation | compartment | EC | gene rule | PMID
NADHHR: NADH hydratase | H2O + Nicotinamide adenine dinucleotide - reduced -> (R)-NADHX | cytoplasm | - | G_MDD7992406__46__1 | -
NADHXE: NADHX epimerase | Adenosine 5'-(3-{5-[(2S)-5-carbamoyl-2-hydroxy-3,4-dihydropyridin-1-yl]-5-deoxy-?-D-ribofuranosyl} dihydrogen diphosphate) <-> (R)-NADHX | cytoplasm | - | G_MDD7992631__46__1 | -
NADPHHR: NADPH hydratase | H2O + Nicotinamide adenine dinucleotide phosphate - reduced -> (R)-NADPHX | cytoplasm | - | G_MDD7992406__46__1 | -
NADPHXE: NADPHX epimerase | (R)-NADPHX <-> (S)-NADPHX | cytoplasm | - | G_MDD7992631__46__1 | -
NADPHXD: NADPHX dehydratase | ADP + (S)-NADPHX -> H+ + Phosphate + Nicotinamide adenine dinucleotide phosphate - reduced + AMP | cytoplasm | - | G_MDD7992631__46__1 | -
NADPHHS: NADPH hydratase | H2O + Nicotinamide adenine dinucleotide phosphate - reduced -> (S)-NADPHX | cytoplasm | - | G_MDD7992406__46__1 | -
NADHHS: NADH hydratase | H2O + Nicotinamide adenine dinucleotide - reduced -> Adenosine 5'-(3-{5-[(2S)-5-carbamoyl-2-hydroxy-3,4-dihydropyridin-1-yl]-5-deoxy-?-D-ribofuranosyl} dihydrogen diphosphate) | cytoplasm | - | G_MDD7992406__46__1 | -
NADHXD: NADHX dehydratase | ADP + Adenosine 5'-(3-{5-[(2S)-5-carbamoyl-2-hydroxy-3,4-dihydropyridin-1-yl]-5-deoxy-?-D-ribofuranosyl} dihydrogen diphosphate) -> H+ + Phosphate + Nicotinamide adenine dinucleotide - reduced + AMP | cytoplasm | - | G_MDD7992631__46__1 | -

Genes: G_MDD7992406__46__1, G_MDD7992631__46__1